One subsystem of Fig3A_workspace (cristalzucsd/Achromobacter_xylosoxidans), a genome-scale metabolic model of Achromobacter: 19 reactions and 20 genes.
The model file names no subsystems; reactions are grouped by the subsystem or pathway that their identifiers have in BiGG, VMH, KEGG or MetaCyc, so a group may be only a fragment of its pathway.

reaction | equation | compartment | EC | gene rule | PMID
Homoserine O trans acetylase | Acetyl-CoA + L-Homoserine -> O Acetyl L homoserine + Coenzyme A | cytosol | 2.3.1.31 | G_fig_222_273_peg_509 and G_fig_222_273_peg_510 | -
O acetylhomoserine  thiol  lyase | O Acetyl L homoserine + Methanethiol -> Acetate + H+ + L-Methionine | cytosol | 2.5.1.49 | - | -
R_HCYSS2 | Acetate + H+ + L-Homocysteine + Sulfite + Oxidized thioredoxin -> O Acetyl L homoserine + Reduced thioredoxin + Thiosulfate | cytosol | - | G_fig_222_273_peg_3540 | -
O acetylhomoserine  thiol  lyase | O Acetyl L homoserine + Hydrogen sulfide -> Acetate + H+ + L-Homocysteine | cytosol | 2.5.1.49 | G_fig_222_273_peg_1888 or G_fig_222_273_peg_2799 or G_fig_222_273_peg_3540 | -
Metb1 (rev) | O Acetyl L homoserine + L-Cysteine <-> Acetate + L-Cystathionine + H+ | cytosol | 2.5.1.48 | G_fig_222_273_peg_3540 | -
Cystathionine b-lyase | L-Cystathionine + H2O -> L-Homocysteine + Ammonium + Pyruvate | cytosol | 4.4.1.8 | G_fig_222_273_peg_3540 or G_fig_222_273_peg_6052 | -
Adenosylhomocysteinase | S-Adenosyl-L-homocysteine + H2O <-> Adenosine + L-Homocysteine | cytosol | 3.3.1.1 | G_fig_222_273_peg_5842 | -
Homocysteine S-methyltransferase | S-Adenosyl-L-methionine + L-Homocysteine -> S-Adenosyl-L-homocysteine + H+ + L-Methionine | cytosol | 2.1.1.10 | G_fig_222_273_peg_880 | -
Cytosine 5 methyltransferase | S-Adenosyl-L-methionine + Cytosine <-> 5-Methylcytosine + S-Adenosyl-L-homocysteine + H+ | cytosol | 2.1.1.37 | - | -
Methionine adenosyltransferase | ATP + H2O + L-Methionine -> S-Adenosyl-L-methionine + Phosphate + Diphosphate | cytosol | 2.5.1.6 | G_fig_222_273_peg_5859 | -
Methionine g lyase | H2O + L-Methionine -> 2-Oxobutanoate + Methanethiol + Ammonium | cytosol | 4.4.1.11 | G_fig_222_273_peg_4111 | -
MS 1 | L-Homocysteine + 5 Methyltetrahydropteroyltri L glutamate C25H36N8O12 <-> Tetrahydropteroyltri L glutamate C24H34N8O12 + L-Methionine | cytosol | - | G_fig_222_273_peg_715 | -
Homocysteine Methyltransferase | L-Homocysteine + S-Methyl-L-methionine -> H+ + 2 L-Methionine | cytosol | 2.1.1.10 | - | -
Methionine synthase | 5-Methyltetrahydrofolate + L-Homocysteine -> H+ + L-Methionine + 5,6,7,8-Tetrahydrofolate | cytosol | 2.1.1.13 | G_fig_222_273_peg_1707 or G_fig_222_273_peg_280 or G_fig_222_273_peg_543 | -
O-succinylhomoserine lyase (H2S) | Hydrogen sulfide + O-Succinyl-L-homoserine <-> H+ + L-Homocysteine + Succinate | cytosol | 2.5.1.-, 2.5.1.48 | G_fig_222_273_peg_2799 or G_fig_222_273_peg_3540 | -
L-methionine-S-oxide reductase | L-Methionine Sulfoxide + Reduced thioredoxin -> H2O + L-Methionine + Oxidized thioredoxin | cytosol | 1.8.4.13, 1.8.4.14 | G_fig_222_273_peg_2061 or G_fig_222_273_peg_2754 or G_fig_222_273_peg_3283 or G_fig_222_273_peg_5946 or G_fig_222_273_peg_869 or (G_fig_222_273_peg_2061 and G_fig_222_273_peg_2754) or (G_fig_222_273_peg_2061 and G_fig_222_273_peg_5946) or (G_fig_222_273_peg_2754 and G_fig_222_273_peg_3283) | -
L-methionine-R-sulfoxide reductase | L-methionine-R-sulfoxide + Reduced thioredoxin -> H2O + L-Methionine + Oxidized thioredoxin | cytosol | 1.8.4.14 | G_fig_222_273_peg_1354 or G_fig_222_273_peg_2061 or G_fig_222_273_peg_3283 or G_fig_222_273_peg_5946 or G_fig_222_273_peg_869 or (G_fig_222_273_peg_1354 and G_fig_222_273_peg_2061) or (G_fig_222_273_peg_1354 and G_fig_222_273_peg_3283) or (G_fig_222_273_peg_2061 and G_fig_222_273_peg_5946) or (G_fig_222_273_peg_3283 and G_fig_222_273_peg_5946) | -
O-succinylhomoserine lyase (L-cysteine) | L-Cysteine + O-Succinyl-L-homoserine -> L-Cystathionine + H+ + Succinate | cytosol | 2.5.1.48 | G_fig_222_273_peg_3540 | -
O succinylhomoserine lyase  elimination   reversible | H2O + O-Succinyl-L-homoserine -> 2-Oxobutanoate + H+ + Ammonium + Succinate | cytosol | 2.5.1.48, 4.2.99.9 | G_fig_222_273_peg_3540 | -

Genes: G_fig_222_273_peg_5842, G_fig_222_273_peg_1888, G_fig_222_273_peg_2799, G_fig_222_273_peg_3540, G_fig_222_273_peg_6052, G_fig_222_273_peg_880, G_fig_222_273_peg_509, G_fig_222_273_peg_510, G_fig_222_273_peg_5859, G_fig_222_273_peg_4111, G_fig_222_273_peg_1707, G_fig_222_273_peg_280, G_fig_222_273_peg_543, G_fig_222_273_peg_2061, G_fig_222_273_peg_2754, G_fig_222_273_peg_3283, G_fig_222_273_peg_5946, G_fig_222_273_peg_869, G_fig_222_273_peg_1354, G_fig_222_273_peg_715

Subsystem: Methionine Metabolism